AGORA2 Escherichia coli KTE115, a genome-scale metabolic model of Escherichia coli KTE115: subsystems with one or two reactions

Zeatin biosynthesis
- ATP + Dimethylallyl diphosphate + proton ⇌ Isopentenyladenosine-5-triphosphate + Diphosphate in the cytosol. 2-Isopentenyl-diphosphate:ATP delta2-isopentenyltransferase, encoded by WP_000764731.1 or A1Y1_RS07205.
- ADP + Dimethylallyl diphosphate + proton ⇌ Isopnetenyladenosine-5-diphosphate + Diphosphate in the cytosol. 2-Isopentenyl-diphosphate:ADP delta2-isopentenyltransferase, encoded by A1Y1_RS07205 or WP_000764731.1.

Toluene degradation
- (Hydroxymethylphenyl)succinyl-CoA + Nicotinamide adenine dinucleotide ⇌ Benzoylsuccinyl-CoA + proton + Nicotinamide adenine dinucleotide - reduced in the cytosol. (3S)-3-Hydroxyacyl-CoA:NAD+ oxidoreductase, encoded by A1Y1_RS03825 or A1Y1_RS11390.
- 4-Methylmuconolactone ⇌ 3-Methylmuconolactone in the cytosol. 4-Carboxymethyl-4-methylbut-2-en-1,4-olide methylmutase, encoded by WP_001295318.1.

Carbon fixation pathways in prokaryotes
- 3-hydroxypropanoyl-CoA(4-) ⇌ Water + acryloyl-CoA(4-) in the cytosol. 3-Hydroxypropionyl-CoA hydro-lyase, encoded by (A1Y1_RS03825 or A1Y1_RS11390) or (A1Y1_RS14055 or WP_001069467.1).

Glycine, serine and threonine metabolism
- 2-Aminobut-2-enoate + Water ⇌ 2-Oxobutanoate + Ammonium in the cytosol. 2-Aminobut-2-enoate aminohydrolase (spontaneous), encoded by A1Y1_RS13705.

Atrazine degradation
- Biuret + Water ⇌ Allophanate + Ammonium in the cytosol. biuret amidohydrolase, encoded by WP_000114986.1 or A1Y1_RS06720.
- Biuret + Water + proton ⇌ Carbon dioxide + Ammonium + Urea in the cytosol. Biuret amidohydrolase, encoded by A1Y1_RS06720 or WP_000114986.1.

Transport, extracellular
- Benzamide [extracellular space] ⇌ Benzamide [periplasm]. Benzamide diffusion extracellular to periplasm, no gene assigned.

C5-branched dibasic acid metabolism
- (3S)-Citryl-CoA ⇌ Acetyl-CoA + proton + Oxaloacetate in the cytosol. (3S)-citryl-CoA oxaloacetate-lyase (acetyl-CoA-forming), encoded by WP_000478678.1 or A1Y1_RS18005.

Oxidative phosphorylation
- 2 Ferrocytochrome C + Hydrogen peroxide + 2 proton → 2 Ferricytochrome c + 2 Water in the cytosol. Cytochrome c peroxidase (EC 1.11.1.5), encoded by WP_001564186.1.
- Water + Diphosphate → proton + 2 hydrogenphosphate in the cytosol. Inorganic Diphosphatase (EC 3.6.1.1), encoded by A1Y1_RS01805 or WP_000055075.1.

Steroid metabolism
- 25(S)-trihydroxycoprostanoyl-CoA + Nicotinamide adenine dinucleotide ⇌ 3a,7a-Dihydroxy-5b-24-oxocholestanoyl-CoA + proton + Nicotinamide adenine dinucleotide - reduced in the cytosol. 3alpha,7alpha,24-trihydroxy-5beta-cholestanoyl-CoA oxidoreductase (NAD), encoded by A1Y1_RS11390 or A1Y1_RS03825.
- 11-deoxycorticosterone ⇌ 20-Hydroxy-3-oxopregn-4-en-21-al in the cytosol. 11-Deoxycorticosterone ketol-isomerase, encoded by A1Y1_RS09345 or WP_001551570.1.

Biosynthesis of siderophore group nonribosomal peptides
- Water + Isochorismate → 2,3-Dihydro-2,3-dihydroxybenzoate + Pyruvate in the cytosol. isochorismatase (EC 3.3.2.1), encoded by A1Y1_RS20920.
- 2,3-Dihydro-2,3-dihydroxybenzoate + Nicotinamide adenine dinucleotide ⇌ 2,3-Dihydroxybenzoate + proton + Nicotinamide adenine dinucleotide - reduced in the cytosol. 2,3-dihydro-2,3-dihydroxybenzoate dehydrogenase (EC 1.3.1.28), encoded by A1Y1_RS20915.

Nicotine degradation
- 2,3-Dimethylmalate ⇌ Propionate + Pyruvate in the cytosol. 2,3-Dimethylmalate pyruvate-lyase, encoded by WP_000639996.1.

Diterpenoid biosynthesis
- 2-Oxoglutarate + Gibberellin A9 + O2 ⇌ Carbon dioxide + Gibberellin A4 + Succinate in the cytosol. (Gibberellin-9),2-oxoglutarate:oxygen oxidoreductase (3beta-hydroxylating), encoded by WP_001595385.1.
- 2-Oxoglutarate + Gibberellin 20 + O2 → Carbon dioxide + Gibberellin 1 + Succinate in the cytosol. (Gibberellin-20),2-oxoglutarate:oxygen oxidoreductase (3beta-hydroxylating), encoded by WP_001595385.1.

Heparan sulfate degradation
- Water + Lactulose → D-Fructose + D-Galactose in the cytosol. B-galactosidase (Lactulose), encoded by 1182707.3.262_12.peg.

tRNA Charging
- L-Glutamyl-tRNA(Glu) + proton + Nicotinamide adenine dinucleotide phosphate - reduced → L-Glutamate 1-semialdehyde + Nicotinamide adenine dinucleotide phosphate + tRNA (Glu) in the cytosol. glutamyl-tRNA reductase (EC 1.2.1.70), encoded by WP_001299679.1 or A1Y1_RS17505.
- ATP + L-glutamate + tRNA (Glu) → AMP + L-Glutamyl-tRNA(Glu) + Diphosphate in the cytosol. Glutamyl-tRNA synthetase (EC 6.1.1.17), encoded by A1Y1_RS11160.

Glycosphingolipid metabolism
- gibberellin A1(1-) + Water → GA2 + D-Galactose in the cytosol. Beta-Galactosidase (EC 3.2.1.23), encoded by WP_001550695.1 or A1Y1_RS22310.

Arachidonic acid metabolism
- 5(S)-HPETE(1-) + 2 Reduced glutathione → 5(S)-HETE + Oxidized glutathione + Water in the cytosol. Glutathione Peroxidase (EC 1.11.1.9), encoded by WP_001154182.1 or A1Y1_RS14755.

Bile acid synthesis
- 3a,7a-Dihydroxy-5b-24-oxocholestanoyl-CoA + Coenzyme A → chenodeoxycholoyl coenzyme a + Propanoyl-CoA in the cytosol. Propanoyl Coenzyme A C-Acyltransferase cytosolic, encoded by A1Y1_RS22320 or WP_024174090.1.
- Nicotinamide adenine dinucleotide + 5beta-cholestane-3alpha,7alpha,26-triol ⇌ proton + Nicotinamide adenine dinucleotide - reduced + 3alpha,7alpha-dihydroxy-5beta-cholestan-26-al in the cytosol. Alcohol Dehydrogenase Bile Acid Biosynthesis, encoded by WP_001058802.1 or A1Y1_RS16075 or A1Y1_RS05195 or A1Y1_RS22395 or A1Y1_RS01595 or WP_000645205.1 or A1Y1_RS17365 or WP_001314371.1.

Histone phosphorylation
- Protein serine ⇌ [Protein]-D-serine in the cytosol. [Protein]-L-serine epimerase, encoded by A1Y1_RS03085 or WP_001445912.1.
- ATP + Protein histidine → ADP + proton + Protein N-pros-phosphohistidine in the cytosol. ATP:protein-L-histidine N(pi)-phosphotransferase, encoded by WP_000095707.1 or A1Y1_RS07495 or A1Y1_RS11610.

Limonene and pinene degradation
- cis-2-Methyl-5-isopropylhexa-2,5-dienal + Water + Nicotinamide adenine dinucleotide ⇌ cis-2-Methyl-5-isopropylhexa-2,5-dienoic acid + 2 proton + Nicotinamide adenine dinucleotide - reduced in the cytosol. cis-2-Methyl-5-isopropylhexa-2,5-dienal dehydrogenase, encoded by WP_000799961.1 or WP_001289165.1 or A1Y1_RS06070.
- Water + Nicotinamide adenine dinucleotide + trans-2-Methyl-5-isopropylhexa-2,5-dienal ⇌ 2 proton + Nicotinamide adenine dinucleotide - reduced + trans-2-Methyl-5-isopropylhexa-2,5-dienoic acid in the cytosol. trans-2-Methyl-5-isopropylhexa-2,5-dienal dehydrogenase, encoded by WP_000799961.1 or WP_001289165.1 or A1Y1_RS06070.

Naphthalene degradation
- 2-Methylnaphthalene + Fumarate → Naphthyl-2-methyl-succinic acid in the cytosol. Spore photoproduct lyase (EC 4.1.99.-), encoded by WP_001551665.1.
- Naphthyl-2-methyl-succinic acid + Succinyl-CoA ⇌ Naphthyl-2-methyl-succinyl-CoA + Succinate in the cytosol. Acetyl-CoA:acetoacetyl-CoA transferase, alpha subunit (EC 2.8.3.8) (EC 2.8.3.-), encoded by (A1Y1_RS11965 or A1Y1_RS14835) and (A1Y1_RS11960 or A1Y1_RS14835).

D-Arginine and D-ornithine metabolism
- Ornithine ⇌ D-ornithinium(1+) in the cytosol. Ornithine racemase, encoded by A1Y1_RS03825 or A1Y1_RS11390.

Cyanoamino acid metabolism
- (Z)-Phenylacetaldehyde oxime ⇌ Benzyl cyanide + Water in the cytosol. (Z)-phenylacetaldehyde-oxime hydro-lyase, encoded by WP_001550427.1 or WP_001595640.1 or A1Y1_RS17645 or A1Y1_RS02650.

CoA catabolism
- Water + pantetheine → cysteaminium + (R)-Pantothenate in the cytosol. (R)-Pantetheine Amidohydrolase (EC 3.5.1.92), encoded by A1Y1_RS14595 or WP_001551206.1.
- N-[(R)-pantothenoyl]-L-cysteinate + ATP ⇌ N-((R)-4-Phosphopantothenoyl)-L-cysteine + ADP + proton in the cytosol. ATP:Pantothenate 4-Phosphotransferase (EC 2.7.1.33), encoded by A1Y1_RS03060.

Lipoate metabolism
- ATP + Lipoate ⇌ lipoyl-AMP(1-) + Diphosphate in the cytosol. RE1944 (EC 2.3.1.65), encoded by A1Y1_RS01085 or A1Y1_RS01090.

Isoquinoline alkaloid biosynthesis
- 1,2-Dehydroreticulinium + Nicotinamide adenine dinucleotide phosphate - reduced ⇌ Nicotinamide adenine dinucleotide phosphate + (R)-Reticuline in the cytosol. (R)-reticuline:NADP+ oxidoreductase, encoded by A1Y1_RS05640.
- S-Adenosyl-L-methionine + Phospholipid olefinic fatty acid ⇌ S-Adenosyl-L-homocysteine + proton + Phospholipid methylene fatty acid in the cytosol. S-Adenosyl-L-methionine:unsaturated-phospholipid methyltransferase, encoded by A1Y1_RS03880.

Carbon fixation in photosynthetic organisms
- Water + Sedoheptulose 1,7-bisphosphate → hydrogenphosphate + Sedoheptulose 7-phosphate in the cytosol. Sedoheptulose 1,7-bisphosphate 1-phosphohydrolase, encoded by A1Y1_RS12990.

Selenoamino acid metabolism
- ATP + Water + Selenide → AMP + hydrogenphosphate + Selenophosphate in the cytosol. Selenophosphate Synthase (EC 2.7.9.3), encoded by A1Y1_RS14495 or (WP_001376892.1 or WP_000371928.1).